Fatty Acid Metabolism in an organism or community that the file does not name
Subsystem of SRR9275400.asm1 (Gibbons-Lab/2021_microbiome_course_data), a genome-scale metabolic model of an organism or community that the file does not name. It holds 34 reactions and 11 genes.
The model file names no subsystems; reactions are grouped by the subsystem or pathway that their identifiers have in BiGG, VMH, KEGG or MetaCyc, so a group may be only a fragment of its pathway.

reaction | equation | compartment | EC | gene rule | PMID
Linoleoyl-CoA hydrolase (18:2(9Z,12Z)) | H2O + Linoleic coenzyme A -> CoA + H+ + Linoleic acid (all cis C18:2) n-6 | cytosol | 3.1.2.2 | - | -
Fatty acid  CoA ligase  tetradecenoate | ATP + CoA + Tetradecenoate (n-C14:1) -> AMP + Diphosphate + Tetradecenoyl-CoA (n-C14:1CoA) | cytosol | 6.2.1.3 | k79_103_41 or k79_254_39 or k79_45_44 or k79_79_44 or k79_89_33 | -
Fatty acid  CoA ligase  hexanoate | ATP + CoA + Hexanoate (n-C6:0) -> AMP + Hexanoyl-CoA (n-C6:0CoA) + Diphosphate | cytosol | - | k79_89_33 | -
Fatty acid  CoA ligase  heptanoate transport via vectoral Co A coupling | ATP [cytosol] + CoA [cytosol] + H+ [periplasm] + Heptanoate [periplasm] -> AMP [cytosol] + H+ [cytosol] + Heptanoyl-COA [cytosol] + Diphosphate [cytosol] | several | - | k79_187_28 or k79_89_33 | -
Acyl CoA dehydrogenase  heptanoyl CoA | FAD + Heptanoyl-COA + 2 H+ <-> FADH2 + Hep 2 enoyl CoA | cytosol | - | - | -
Fatty acid CoA thioesterase  heptanoate | H2O + Heptanoyl-COA -> CoA + H+ + Heptanoate | cytosol | - | - | -
Acyl-CoA synthetase (7:0) | ATP + CoA + Heptanoate -> AMP + Heptanoyl-COA + Diphosphate | cytosol | - | k79_254_39 or k79_89_33 | -
Fatty acid  CoA ligase  Phenyl pentanoate transport via vectoral Co A coupling | ATP [cytosol] + CoA [cytosol] + H+ [periplasm] + 5 phenylvaleric acid [periplasm] -> AMP [cytosol] + H+ [cytosol] + Diphosphate [cytosol] + Phenyl Pentanoyl CoA Phe C50CoA [cytosol] | several | - | k79_187_28 or k79_89_33 | -
Acyl CoA dehydrogenase  Phenylpentanoyl CoA | FAD + Phenyl Pentanoyl CoA Phe C50CoA + 2 H+ <-> FADH2 + Phenyl pent 2 enoyl CoA | cytosol | - | - | -
Fatty acid  CoA ligase  Phenyl hexanoate transport via vectoral Co A coupling | ATP [cytosol] + CoA [cytosol] + H+ [periplasm] + 6 Phenylhexanoic acid [periplasm] -> AMP [cytosol] + H+ [cytosol] + Phenyl Hexanoyl CoA Phe C160CoA [cytosol] + Diphosphate [cytosol] | several | - | k79_187_28 or k79_89_33 | -
Acyl CoA dehydrogenase  Phenylhexanoyl CoA | FAD + Phenyl Hexanoyl CoA Phe C160CoA + 2 H+ <-> FADH2 + Phenyl hexa 2 enoyl CoA | cytosol | - | - | -
Fatty acid  CoA ligase  Phenyl heptanoate transport via vectoral Co A coupling | ATP [cytosol] + CoA [cytosol] + H+ [periplasm] + 7 Phenylheptanoic acid [periplasm] -> AMP [cytosol] + H+ [cytosol] + Phenyl Heptanoyl CoA Phe C70CoA [cytosol] + Diphosphate [cytosol] | several | - | k79_187_28 or k79_89_33 | -
Acyl CoA dehydrogenase  Phenylheptanoyl CoA | FAD + Phenyl Heptanoyl CoA Phe C70CoA + 2 H+ <-> FADH2 + Phenyl hepta 2 enoyl CoA | cytosol | - | - | -
Fatty acid  CoA ligase  Phenyl octanoate transport via vectoral Co A coupling | ATP [cytosol] + CoA [cytosol] + H+ [periplasm] + 8 Phenyloctanoic acid [periplasm] -> AMP [cytosol] + H+ [cytosol] + Phenyl Octanoyl CoA Phe C80CoA [cytosol] + Diphosphate [cytosol] | several | - | k79_187_28 or k79_89_33 | -
Acyl CoA dehydrogenase  Phenyloctanoyl CoA | FAD + Phenyl Octanoyl CoA Phe C80CoA + 2 H+ <-> FADH2 + Phenyl octa 2 enoyl CoA | cytosol | - | - | -
Palmitoyl Coenzyme A Hydrolase | H2O + Vaccenyl coenzyme A -> CoA + H+ + Vaccenic acid | cytosol | - | - | -
Malonyl-CoA Decarboxylase cytoplasmic | H+ + Malonyl CoA -> Acetyl-CoA + CO2 | cytosol | 4.1.1.9 | k79_194_28 and k79_245_24 and k79_245_25 | -
Fatty acid synthase  n C80   lumped reaction | Acetyl-CoA + 8 H+ + 3 Malonyl CoA + 6 NADPH -> 3 CO2 + 4 CoA + 2 H2O + 6 NADP+ + Octanoate (n-C8:0) | cytosol | 2.3.1.85 | k79_215_32 | -
Fatty acid synthase  n C100 | 3 H+ + Malonyl CoA + 2 NADPH + Octanoate (n-C8:0) -> CO2 + CoA + Decanoate (n-C10:0) + H2O + 2 NADP+ | cytosol | 2.3.1.85 | k79_215_32 | -
Fatty acid synthase  n C120 | Decanoate (n-C10:0) + 3 H+ + Malonyl CoA + 2 NADPH -> CO2 + CoA + Dodecanoate (n-C12:0) + H2O + 2 NADP+ | cytosol | 2.3.1.85 | k79_215_32 | -
Fatty acid synthase  n C140 | Dodecanoate (n-C12:0) + 3 H+ + Malonyl CoA + 2 NADPH -> CO2 + CoA + H2O + 2 NADP+ + Tetradecanoate (n-C14:0) | cytosol | 2.3.1.85 | k79_215_32 or k79_36_68 | -
Fatty acid oxidation (tetradecanoate) | ATP + 7 CoA + 6 FAD + 6 H2O + 6 NAD+ + Tetradecanoate (n-C14:0) -> 7 Acetyl-CoA + AMP + 6 FADH2 + 6 H+ + 6 NADH + Diphosphate | cytosol | - | - | -
Fatty acid synthase  n C160 | 3 H+ + Malonyl CoA + 2 NADPH + Tetradecanoate (n-C14:0) -> CO2 + CoA + H2O + Hexadecanoate (n-C16:0) + 2 NADP+ | cytosol | 2.3.1.85 | k79_215_32 | -
Fatty acid synthase  n C180 | 3 H+ + Hexadecanoate (n-C16:0) + Malonyl CoA + 2 NADPH -> CO2 + CoA + H2O + 2 NADP+ + Octadecanoate (n-C18:0) | cytosol | 2.3.1.85 | k79_215_32 | -
Fatty acid oxidation (octadecanoate) | ATP + 9 CoA + 8 FAD + 8 H2O + 8 NAD+ + Octadecanoate (n-C18:0) -> 9 Acetyl-CoA + AMP + 8 FADH2 + 8 H+ + 8 NADH + Diphosphate | cytosol | - | - | -
Fatty acid synthase  n C181 | 4 H+ + Hexadecanoate (n-C16:0) + Malonyl CoA + 3 NADPH + O2 -> CO2 + CoA + 3 H2O + 3 NADP+ + Octadecenoate (n-C18:1) | cytosol | - | k79_215_32 | -
FAO10 | ATP + 9 CoA + 7 FAD + 8 H2O + 8 NAD+ + Octadecenoate (n-C18:1) -> 9 Acetyl-CoA + AMP + 7 FADH2 + 8 H+ + 8 NADH + Diphosphate | cytosol | - | - | -
Fatty acid synthase  n C161 | 4 H+ + Malonyl CoA + 3 NADPH + O2 + Tetradecanoate (n-C14:0) -> CO2 + CoA + 3 H2O + Hexadecenoate (n-C16:1) + 3 NADP+ | cytosol | - | k79_215_32 | -
FAO11 | ATP + 8 CoA + 6 FAD + 7 H2O + Hexadecenoate (n-C16:1) + 7 NAD+ -> 8 Acetyl-CoA + AMP + 6 FADH2 + 7 H+ + 7 NADH + Diphosphate | cytosol | - | - | -
Long-Chain-Fatty-Acid Coenzyme A Ligase | ATP + CoA + Dodecanoate (n-C12:0) -> AMP + Dodecanoyl-CoA (n-C12:0CoA) + Diphosphate | cytosol | - | k79_254_39 or k79_45_44 or k79_79_44 or k79_89_33 | -
Fatty acid CoA thioesterase  pentanoate | H2O + Pentanoyl-CoA -> CoA + H+ + Pentanoate | cytosol | - | - | -
Fatty acid  CoA ligase  pentanoate | ATP + CoA + Pentanoate -> AMP + Diphosphate + Pentanoyl-CoA | cytosol | - | k79_89_33 | -
Fatty acid CoA thioesterase  nonanoate | H2O + Nonanoyl CoA -> CoA + H+ + Nonanoate | cytosol | - | - | -
Fatty acid  CoA ligase  nonanoic acid | ATP + CoA + Nonanoate -> AMP + Nonanoyl CoA + Diphosphate | cytosol | - | k79_89_33 | -